One subsystem of v4.1.2 (Halion1/dFBA-Y.lipo), a genome-scale metabolic model of Yarrowia lipolytica: 4 reactions.

1. phosphatidate transport, ER membrane-mitochondrial membrane
   phosphatidate [endoplasmic reticulum membrane] ⇌ phosphatidate [mitochondrial membrane]
   Note: Collapsed lipid metabolism

2. phosphatidyl-L-serine transport, ER membrane-mitochondrial membrane
   phosphatidyl-L-serine [endoplasmic reticulum membrane] ⇌ phosphatidyl-L-serine [mitochondrial membrane]
   Note: Collapsed lipid metabolism

3. phosphatidylethanolamine transport, mitochondrial membrane-ER membrane
   phosphatidylethanolamine [mitochondrial membrane] ⇌ phosphatidylethanolamine [endoplasmic reticulum membrane]
   Note: Collapsed lipid metabolism

4. phosphatidylcholine transport, ER membrane-mitochondrial membrane
   phosphatidylcholine [endoplasmic reticulum membrane] ⇌ phosphatidylcholine [mitochondrial membrane]
   Note: Collapsed lipid metabolism

Subsystem: Transport, ER membrane to mitochondrial membrane